De Novo Triacylglycerol Biosynthesis TG(10:0/a-17:0/18:0) (SMP0031986, PW032885)

Organism: Homo sapiens
Category: Metabolite Pathway / Metabolic

Summary:
A triglyceride (TG, triacylglycerol, TAG, or triacylglyceride) is an ester derived from glycerol and three fatty acids. Triglycerides are the main constituents of body fat in humans and other animals, as well as vegetable fat. They are also present in the blood to enable the bidirectional transference of adipose fat and blood glucose from the liver, and are a major component of human skin oils. (Wikipedia) De novo biosynthesis of triglycerides is also known as the phosphatidic acid pathway, and it is mainly associated with the liver and adipose tissue. All membrane-localized enzymes are coloured dark green in the image. First, dihydroxyacetone phosphate (or glycerone phosphate) from glycolysis is used by the cytosolic enzyme glycerol-3-phosphate dehydrogenase [NAD(+)] to synthesize sn-glycerol 3-phosphate. Second, the mitochondrial outer membrane enzyme glycerol-3-phosphate acyltransferase esterifies an acyl-group to the sn-1 position of sn-glycerol 3-phosphate to form 1-acyl-sn-glycerol 3-phosphate (lysophosphatidic acid or LPA). The next three steps are localized to the endoplasmic reticulum membrane. The enzyme 1-acyl-sn-glycerol-3-phosphate acyltransferase converts LPA into phosphatidic acid (1,2-diacyl-sn-glycerol 3-phosphate) by esterifying an acyl-group to the sn-2 position of the glycerol backbone. Next, magnesium-dependent phosphatidate phosphatase catalyzes the conversion of phosphatidic acid into diacylglycerol. Last, the enzyme diacylglycerol O-acyltransferase synthesizes triacylglycerol from diacylglycerol and a fatty acyl-CoA.

Steps:
1. NADH + Dihydroxyacetone phosphate + Hydrogen Ion => NAD + Glycerol 3-phosphate; enzyme: Glycerol-3-phosphate dehydrogenase [NAD(+)], cytoplasmic (GPD1)
2. Decanoyl-CoA + Glycerol 3-phosphate => Coenzyme A + LPA(10:0/0:0); enzyme: Glycerol-3-phosphate acyltransferase 1, mitochondrial (GPAM)
3. Anteisoheptadecanoyl-CoA + LPA(10:0/0:0) => Coenzyme A + PA(10:0/a-17:0); enzyme: 1-acyl-sn-glycerol-3-phosphate acyltransferase alpha (AGPAT1)
4. PA(10:0/a-17:0) + Water => DG(10:0/a-17:0/0:0) + Phosphate; enzyme: Phosphatidate phosphatase LPIN1 (LPIN1)
5. Stearoyl-CoA + DG(10:0/a-17:0/0:0) => Coenzyme A + TG(10:0/a-17:0/18:0); enzyme: Diacylglycerol O-acyltransferase 1 (DGAT1)

Linked pathways:
Glycolysis via Dihydroxyacetone phosphate

Proteins:
Glycerol-3-phosphate acyltransferase 1, mitochondrial (GPAM, Q9HCL2); Glycerol-3-phosphate dehydrogenase [NAD(+)], cytoplasmic (GPD1, P21695); 1-acyl-sn-glycerol-3-phosphate acyltransferase alpha (AGPAT1, Q99943); Diacylglycerol O-acyltransferase 1 (DGAT1, O75907); Phosphatidate phosphatase LPIN1 (LPIN1, Q14693)

Metabolites:
Anteisoheptadecanoyl-CoA; Coenzyme A; DG(10:0/a-17:0/0:0); Decanoyl-CoA; Dihydroxyacetone phosphate; Glycerol 3-phosphate; Hydrogen Ion; LPA(10:0/0:0); NAD; NADH; PA(10:0/a-17:0); Phosphate; Stearoyl-CoA; TG(10:0/a-17:0/18:0); Water

References:
PMID 18238778, PMID 21873652, PMID 16214399, PMID 8944226, PMID 24549054, PMID 7772607, PMID 14702039, PMID 17974005